Butirosin and neomycin biosynthesis in Acidaminococcus fermentans (strain ATCC 25085 / DSM 20731 / VR4)
Subsystem of Path2Models BMID000000141191, a genome-scale metabolic model of Acidaminococcus fermentans (strain ATCC 25085 / DSM 20731 / VR4). It holds 2 reactions and 6 genes.
The model assigns no subsystems; reactions are grouped by the KEGG pathway of their KEGG reaction, so a group may be only a fragment of its pathway. Arrows are two-way because the pipeline did not curate directions.

reaction | equation | compartment | EC | gene rule | PMID
MNXR55424_i: FMNH2:NADP+ oxidoreductase | 2 H(+) + flavin mononucleotide + NADPH ⇌ FMNH2 + NADP(+) | intracellular | 1.5.1.-, 1.5.1.29, 1.5.1.38, 1.5.1.39 | MetaCyc_GHUL_742_MONOMER or MetaCyc_GHUL_814_MONOMER or MetaCyc_GHUL_928_MONOMER or MetaCyc_GHUL_1011_MONOMER | -
MNXR55427_i: FMNH2:NAD+ oxidoreductase | 2 H(+) + NADH(2-) + flavin mononucleotide ⇌ FMNH2 + NAD(+) | intracellular | 1.5.1.-, 1.5.1.29, 1.5.1.39, 1.5.1.41, 1.5.1.42 | MetaCyc_GHUL_857_MONOMER or MetaCyc_GHUL_967_MONOMER | -